Murein Recycling in Escherichia coli str. K-12 substr. MG1655
Subsystem of BW25113 (Rodri-rf/Metabolic_engineering_weird_tests), a genome-scale metabolic model of Escherichia coli str. K-12 substr. MG1655. It holds 38 reactions and 40 genes.
The model file names no subsystems; reactions are grouped by the subsystem or pathway that their identifiers have in BiGG, VMH, KEGG or MetaCyc, so a group may be only a fragment of its pathway.

reaction | equation | compartment | EC | gene rule | PMID
D-alanine-D-alanine dipeptidase | D-Alanyl-D-alanine + H2O => 2 D-Alanine | cytosol | 3.4.13.22 | ddpX | -
Murein D,D-endopeptidase (murein5px4p) (periplasm) | H2O + Two disacharide linked murein units, pentapeptide crosslinked tetrapeptide (A2pm->D-ala) (middle of chain) => Two linked disacharide pentapeptide and tetrapeptide murein units (uncrosslinked, middle of chain) | periplasm | - | dacB or mepA or pbpG or mepS or ampH or mepH or mepM | -
Murein D,D-endopeptidase (murein4px4px4p) (periplasm) | H2O + Three disacharide linked murein units (tetrapeptide crosslinked tetrapeptide (A2pm->D-ala) & tetrapeptide corsslinked tetrapeptide (A2pm->D-ala)) (middle of chain) => Three disacharide linked murein units (tetrapeptide crosslinked tetrapeptide (A2pm->D-ala), one uncrosslinked tetrapaptide) (middle of chain) | periplasm | - | dacB or mepA or pbpG or ampH or mepS or mepH or mepM | -
Murein lytic transglycosylase (murein4px4p4p) (periplasm) | Three disacharide linked murein units (tetrapeptide crosslinked tetrapeptide (A2pm->D-ala), one uncrosslinked tetrapaptide) (middle of chain) => N-Acetyl-D-glucosamine(anhydrous)N-Acetylmuramyl-tetrapeptide + Two disacharide linked murein units, tetrapeptide corsslinked tetrapeptide (A2pm->D-ala) (middle of chain) | periplasm | - | slt or mltA or mltB or emtA or mltC or mltF or mltD or mltG | -
GlcNAc-anhMurNAc tetrapeptide transport in via proton symport (periplasm) | N-Acetyl-D-glucosamine(anhydrous)N-Acetylmuramyl-tetrapeptide [periplasm] + H+ [periplasm] => N-Acetyl-D-glucosamine(anhydrous)N-Acetylmuramyl-tetrapeptide [cytosol] + H+ [cytosol] | several | - | ampG | -
N-Acetyl-D-glucosamine(anhydrous)N-Acetylmuramyl-tetrapeptide amidase | N-Acetyl-D-glucosamine(anhydrous)N-Acetylmuramyl-tetrapeptide + H2O => L-alanine-D-glutamate-meso-2,6-diaminoheptanedioate-D-alanine + N-Acetyl-D-glucosamine(anhydrous)N-Acetylmuramic acid | cytosol | - | ampD | -
Tetrapeptide L,D-carboxypeptidase | L-alanine-D-glutamate-meso-2,6-diaminoheptanedioate-D-alanine + H2O => L-alanine-D-glutamate-meso-2,6-diaminoheptanedioate + D-Alanine | cytosol | - | ldcA | -
L-alanyl-gamma-D-glutamyl-meso-diaminopimelate hydrolase | L-alanine-D-glutamate-meso-2,6-diaminoheptanedioate + H2O => Meso-2,6-Diaminoheptanedioate + L-alanine-D-glutamate | cytosol | - | mpaA | -
L-alanyl-gamma-glutamate epimerase | L-alanine-D-glutamate <=> L-alanine-L-glutamate | cytosol | 5.1.1.20 | ycjG | -
L-alanyl-gamma-L-glutamate peptidase | L-alanine-L-glutamate + H2O => L-Alanine + L-Glutamate | cytosol | 3.4.13.18 | pepD | -
UDP-N-acetylmuramate:L-alanyl-gamma-D-glutamyl-meso-diaminopimelate ligase | L-alanine-D-glutamate-meso-2,6-diaminoheptanedioate + ATP + UDP-N-acetylmuramate => ADP + H+ + Phosphate + UDP-N-acetylmuramoyl-L-alanyl-D-gamma-glutamyl-meso-2,6-diaminopimelate | cytosol | - | mpl | -
UDP-N-acetylmuramate:L-alanyl-gamma-D-glutamyl-meso-diaminopimelate-D-alanine ligase | L-alanine-D-glutamate-meso-2,6-diaminoheptanedioate-D-alanine + ATP + UDP-N-acetylmuramate => ADP + H+ + Phosphate + UDP-N-acetylmuramoyl-L-alanyl-D-gamma-glutamyl-meso-2,6-diaminopimelate-D-alanine | cytosol | - | mpl | -
UDP-N-acetylmuramoyl-L-alanyl-D-gamma-glutamyl-meso-2,6-diaminopimelate-D-alanine L,D-carboxypeptidase | H2O + UDP-N-acetylmuramoyl-L-alanyl-D-gamma-glutamyl-meso-2,6-diaminopimelate-D-alanine => D-Alanine + UDP-N-acetylmuramoyl-L-alanyl-D-gamma-glutamyl-meso-2,6-diaminopimelate | cytosol | - | ldcA | -
N-Acetyl-D-glucosamine(anhydrous)N-Acetylmuramyl beta -1,4-N-acetylglucosaminidase | N-Acetyl-D-glucosamine(anhydrous)N-Acetylmuramic acid + H2O => N-Acetyl-D-glucosamine + 1,6-anhydrous-N-Acetylmuramate | cytosol | - | nagZ | -
N-acetylglucosamine kinase | N-Acetyl-D-glucosamine + ATP => N-Acetyl-D-glucosamine 6-phosphate + ADP + H+ | cytosol | 2.7.1.59 | nagK | -
1,6-anhydrous-N-Acetylmuramate kinase | 1,6-anhydrous-N-Acetylmuramate + ATP + H2O => N-acetylmuramate 6-phosphate + ADP + H+ | cytosol | - | anmK | -
N-Acetyl-D-glucosamine(anhydrous)N-Acetylmuramyl-tetrapeptide L,D-carboxypeptidase | N-Acetyl-D-glucosamine(anhydrous)N-Acetylmuramyl-tetrapeptide + H2O => D-Alanine + N-Acetyl-D-glucosamine(anhydrous)N-Acetylmuramyl-tripeptide | cytosol | - | ldcA | -
N-Acetyl-D-glucosamine(anhydrous)N-Acetylmuramyl-tripeptide amidase | N-Acetyl-D-glucosamine(anhydrous)N-Acetylmuramyl-tripeptide + H2O => L-alanine-D-glutamate-meso-2,6-diaminoheptanedioate + N-Acetyl-D-glucosamine(anhydrous)N-Acetylmuramic acid | cytosol | - | ampD | -
N-Acetyl-D-glucosamine(anhydrous)N-Acetylmuramyl-tripeptide beta -1,4-N-acetylglucosaminidase | N-Acetyl-D-glucosamine(anhydrous)N-Acetylmuramyl-tripeptide + H2O => N-Acetyl-D-glucosamine + 1,6-anhydrous-N-Acetylmuramyl-tripeptide | cytosol | - | nagZ | -
Anhydrous-N-Acetylmuramyl-tripeptide amidase | 1,6-anhydrous-N-Acetylmuramyl-tripeptide + H2O => L-alanine-D-glutamate-meso-2,6-diaminoheptanedioate + 1,6-anhydrous-N-Acetylmuramate | cytosol | - | ampD | -
N-Acetyl-D-glucosamine(anhydrous)N-Acetylmuramyl-tetrapeptide beta -1,4-N-acetylglucosaminidase | N-Acetyl-D-glucosamine(anhydrous)N-Acetylmuramyl-tetrapeptide + H2O => N-Acetyl-D-glucosamine + 1,6-anhydrous-N-Acetylmuramyl-tetrapeptide | cytosol | - | nagZ | -
Anhydrous-N-Acetylmuramyl-tetrapeptide L,D-carboxypeptidase | 1,6-anhydrous-N-Acetylmuramyl-tetrapeptide + H2O => D-Alanine + 1,6-anhydrous-N-Acetylmuramyl-tripeptide | cytosol | - | ldcA | -
Anhydrous-N-Acetylmuramyl-tetrapeptide amidase | 1,6-anhydrous-N-Acetylmuramyl-tetrapeptide + H2O => L-alanine-D-glutamate-meso-2,6-diaminoheptanedioate-D-alanine + 1,6-anhydrous-N-Acetylmuramate | cytosol | - | ampD | -
N-Acetyl-D-glucosamine(anhydrous)N-Acetylmuramyl-tetrapeptide amidase (periplasm) | N-Acetyl-D-glucosamine(anhydrous)N-Acetylmuramyl-tetrapeptide + H2O => L-alanine-D-glutamate-meso-2,6-diaminoheptanedioate-D-alanine + N-Acetyl-D-glucosamine(anhydrous)N-Acetylmuramic acid | periplasm | - | amiC or amiB or amiA or amiD | -
Tetrapeptide (LalaDgluMdapDala) transport via ABC system (periplasm) | L-alanine-D-glutamate-meso-2,6-diaminoheptanedioate-D-alanine [periplasm] + ATP [cytosol] + H2O [cytosol] => L-alanine-D-glutamate-meso-2,6-diaminoheptanedioate-D-alanine [cytosol] + ADP [cytosol] + H+ [cytosol] + Phosphate [cytosol] | several | - | (oppA and oppF and oppB and oppC and oppD) or (yejA and yejF and yejB and yejE) | -
Tetrapeptide L,D-carboxypeptidase (periplasm) | L-alanine-D-glutamate-meso-2,6-diaminoheptanedioate-D-alanine + H2O => L-alanine-D-glutamate-meso-2,6-diaminoheptanedioate + D-Alanine | periplasm | - | mepS | -
Tripeptide (LalaDgluMdap) transport via ABC system (periplasm) | L-alanine-D-glutamate-meso-2,6-diaminoheptanedioate [periplasm] + ATP [cytosol] + H2O [cytosol] => L-alanine-D-glutamate-meso-2,6-diaminoheptanedioate [cytosol] + ADP [cytosol] + H+ [cytosol] + Phosphate [cytosol] | several | - | (oppC and oppF and oppB and mppA and oppD) or (yejA and yejF and yejB and yejE) or (oppC and oppF and oppD and oppB and oppA) | -
GlcNAc-anhMurNAc transport in via proton symport (periplasm) | N-Acetyl-D-glucosamine(anhydrous)N-Acetylmuramic acid [periplasm] + H+ [periplasm] => N-Acetyl-D-glucosamine(anhydrous)N-Acetylmuramic acid [cytosol] + H+ [cytosol] | several | - | ampG | -
N-Acetyl-D-glucosamine(anhydrous)N-Acetylmuramyl-tetrapeptide L,D-carboxypeptidase (periplasmic) | N-Acetyl-D-glucosamine(anhydrous)N-Acetylmuramyl-tetrapeptide + H2O => D-Alanine + N-Acetyl-D-glucosamine(anhydrous)N-Acetylmuramyl-tripeptide | periplasm | - | mepS | -
GlcNAc-anhMurNAc tripeptide transport in via proton symport (periplasm) | N-Acetyl-D-glucosamine(anhydrous)N-Acetylmuramyl-tripeptide [periplasm] + H+ [periplasm] => N-Acetyl-D-glucosamine(anhydrous)N-Acetylmuramyl-tripeptide [cytosol] + H+ [cytosol] | several | - | ampG | -
N-Acetyl-D-glucosamine(anhydrous)N-Acetylmuramyl-tripeptide amidase (periplasm) | N-Acetyl-D-glucosamine(anhydrous)N-Acetylmuramyl-tripeptide + H2O => L-alanine-D-glutamate-meso-2,6-diaminoheptanedioate + N-Acetyl-D-glucosamine(anhydrous)N-Acetylmuramic acid | periplasm | - | amiB or amiA or amiC or amiD | -
Murein D,D-endopeptidase (murein4px4p) (periplasm) | H2O + Two disacharide linked murein units, tetrapeptide corsslinked tetrapeptide (A2pm->D-ala) (middle of chain) => Two linked disacharide tetrapeptide murein units (uncrosslinked, middle of chain) | periplasm | - | dacB or mepA or pbpG or mepH or mepM or mepS or ampH | -
Murein lytic transglycosylase (murein4p4p) (periplasm) | Two linked disacharide tetrapeptide murein units (uncrosslinked, middle of chain) => 2 N-Acetyl-D-glucosamine(anhydrous)N-Acetylmuramyl-tetrapeptide | periplasm | - | mltC or slt or mltA or mltB or emtA or mltF or mltD or mltG | -
Murein D,D-endopeptidase (murein3px4p) (periplasm) | H2O + Two disacharide linked murein units, tripeptide crosslinked tetrapeptide (A2pm->D-ala) (middle of chain) => Two linked disacharide tetrapeptide and tripeptide murein units (uncrosslinked, middle of chain) | periplasm | - | dacB or mepA or pbpG or mepH or mepM or mepS or ampH | -
Murein lytic transglycosylase (murein4p3p) (periplasm) | Two linked disacharide tetrapeptide and tripeptide murein units (uncrosslinked, middle of chain) => N-Acetyl-D-glucosamine(anhydrous)N-Acetylmuramyl-tripeptide + N-Acetyl-D-glucosamine(anhydrous)N-Acetylmuramyl-tetrapeptide | periplasm | - | mltC or slt or mltA or mltB or emtA or mltF or mltD or mltG | -
Murein L,D-endopeptidase (murein3px3p) (periplasm) | H2O + Two disacharide linked murein units, tripeptide crosslinked tripeptide (A2pm->A2pm) (middle of chain) => Two linked disacharide tripeptide murein units (uncrosslinked, middle of chain) | periplasm | - | mepA | -
Murein lytic transglycosylase (murein3p3p) (periplasm) | Two linked disacharide tripeptide murein units (uncrosslinked, middle of chain) => 2 N-Acetyl-D-glucosamine(anhydrous)N-Acetylmuramyl-tripeptide | periplasm | - | slt or mltA or mltB or emtA or mltC or mltF or mltD or mltG | -
Murein L,D-endopeptidase (murein5px3p) (periplasm) | H2O + Two disacharide linked murein units, pentapeptide corsslinked tripeptide (A2pm->A2pm) (middle of chain) => Two linked disacharide pentapeptide and tripeptide murein units (uncrosslinked, middle of chain) | periplasm | - | mepA | -